One subsystem of Lactobacillus_reuteri_MM4_1A_ (opencobra/cobratoolbox), a genome-scale metabolic model of Limosilactobacillus reuteri MM4-1A: 12 reactions and 5 genes.

reaction | equation | compartment | EC | gene rule | PMID
aspartate kinase, irreversible | ATP + L-aspartate(1-) → ADP + 4-Phospho-L-aspartate | cytosol | - | 548485.3.peg.1005 | -
aspartate-semialdehyde dehydrogenase | NADP+ + phosphate + L-Aspartate 4-semialdehyde ⇌ H+ + NADPH + 4-Phospho-L-aspartate | cytosol | 1.2.1.11 | 548485.3.peg.1012 | -
glycine cleavage complex | 5,6,7,8-Tetrahydrofolate + S-Aminomethyldihydrolipoylprotein → Ammonium + Dihydrolipolprotein + 5,10-Methylenetetrahydrofolate | cytosol | 2.1.2.10 | 548485.3.peg.651 | -
glycine-cleavage complex | NAD+ + Dihydrolipolprotein → H+ + NADH + Lipoylprotein | cytosol | 1.8.1.4 | 548485.3.peg.651 or 548485.3.peg.651 | -
glycine hydroxymethyltransferase, reversible | 5,6,7,8-Tetrahydrofolate + L-serine ⇌ H2O + Glycine + 5,10-Methylenetetrahydrofolate | cytosol | 2.1.2.1 | 548485.3.peg.631 | -
homoserine dehydrogenase (NADH) | NAD+ + L-homoserine ⇌ H+ + NADH + L-Aspartate 4-semialdehyde | cytosol | - | - | -
homoserine dehydrogenase (NADPH) | NADP+ + L-homoserine ⇌ H+ + NADPH + L-Aspartate 4-semialdehyde | cytosol | 1.1.1.3 | - | -
homoserine kinase | ATP + L-homoserine → H+ + ADP + O-phosphonato-L-homoserine(2-) | cytosol | 2.7.1.39 | 548485.3.peg.1402 | -
threonine synthase | H2O + O-phosphonato-L-homoserine(2-) → phosphate + L-threonine | cytosol | 4.2.3.1 | - | -
L-threonine dehydrogenase | NAD+ + L-threonine → H+ + NADH + L-2-amino-3-oxobutanoic acid | cytosol | 1.1.1.103 | - | -
L-2-amino-3-oxobutanoate decarboxylation (spontaneous) | H+ + L-2-amino-3-oxobutanoic acid → CO2 + ammonioacetone | cytosol | 1.1.1.381 | - | -
aminopropanol dehydrogenase | H+ + NADH + ammonioacetone → NAD+ + 1-Aminopropan-2-ol | cytosol | - | - | -

Genes: 548485.3.peg.1012, 548485.3.peg.1005, 548485.3.peg.651, 548485.3.peg.631, 548485.3.peg.1402

Subsystem: Glycine, serine, alanine and threonine metabolism